DL (cumbof/muODE): N-acetylglucosamine degradation I
Organism: an organism or community that the file does not name
4 reactions and 3 genes.

1. N-Acetyl-D-glucosamine-6-phosphate amidohydrolase (rxn01484_c0), EC 3.5.1.25
   H2O + N-Acetyl-D-glucosamine 6-phosphate → Acetate + D-Glucosamine phosphate  (cytosol)
   Genes: CP102280_1_1927
   KEGG R02059; MetaNetX MNXR95528

2. N-Acetyl-D-galactosamine 6-phosphate amidohydrolase (rxn03504_c0), EC 3.5.1.25
   H2O + N-Acetyl-D-galactosamine 6-phosphate ⇌ Acetate + D-Galactosamine 6-phosphate  (cytosol)
   Genes: CP102280_1_1927
   KEGG R05168; MetaNetX MNXR109369

3. D-glucosamine-6-phosphate aminohydrolase (ketol isomerizing) (rxn00552_c0), EC 3.5.99.6
   H2O + D-Glucosamine phosphate → NH3 + D-fructose-6-phosphate  (cytosol)
   Genes: CP102280_1_130 or CP102280_1_1934
   KEGG R00765; MetaNetX MNXR99905

4. D-glucosamine-6-phosphate aminohydrolase (ketol isomerizing) (rxn15061_c0), EC 3.5.99.6
   H2O + D-Glucosamine phosphate → NH3 + 6-O-phosphonato-beta-D-fructofuranose  (cytosol)
   Genes: CP102280_1_130 or CP102280_1_1934

Genes: CP102280_1_130, CP102280_1_1934, CP102280_1_1927